One subsystem of SRR22360817_bin.27 (ParkinsonLab/Chicken_microbiome), a genome-scale metabolic model of an organism or community that the file does not name: 32 reactions and 3 genes.

1. Butyryl-[acyl-carrier protein]:malonyl-CoA C-acyltransferase(decarboxylating, oxoacyl- and enoyl-reducing), EC 1.3.1.9
   H+ + NADH + But-2-enoyl-[acyl-carrier protein] -> NAD + Butyryl-ACP  (cytosol)
   Genes: k141_149433_1_834

2. butyryl-[acyl-carrier protein]:malonyl-[acyl-carrier-protein] C-acyltransferase (decarboxylating), EC 2.3.1.179, 2.3.1.41
   H+ + Butyryl-ACP + Malonyl-acyl-carrierprotein- -> CO2 + ACP + 3-Oxohexanoyl-[acp]  (cytosol)
   Genes: k141_125971_6089_7042 or k141_132989_3199_1970

3. Tetradecanoyl-[acyl-carrier protein]:malonyl-CoA C-acyltransferase(decarboxylating, oxoacyl- and enoyl-reducing), EC 1.3.1.9
   H+ + NADH + (2E)-Tetradecenoyl-[acp] -> NAD + Myristoyl-ACP  (cytosol)
   Genes: k141_149433_1_834

4. Tetradecanoyl-[acyl-carrier protein]:malonyl-[acyl-carrier-protein] C-acyltransferase (decarboxylating), EC 2.3.1.179, 2.3.1.41
   H+ + Myristoyl-ACP + Malonyl-acyl-carrierprotein- -> CO2 + ACP + 3-oxohexadecanoyl-acp  (cytosol)
   Genes: k141_125971_6089_7042 or k141_132989_3199_1970

5. Dodecanoyl-[acyl-carrier protein]:malonyl-CoA C-acyltransferase(decarboxylating, oxoacyl- and enoyl-reducing), EC 1.3.1.9
   H+ + NADH + (2E)-Dodecenoyl-[acp] -> NAD + Dodecanoyl-ACP  (cytosol)
   Genes: k141_149433_1_834

6. dodecanoyl-[acyl-carrier-protein]:malonyl-[acyl-carrier-protein] C-acyltransferase (decarboxylating), EC 2.3.1.179, 2.3.1.41
   H+ + Dodecanoyl-ACP + Malonyl-acyl-carrierprotein- -> CO2 + ACP + 3-oxotetradecanoyl-acp  (cytosol)
   Genes: k141_125971_6089_7042 or k141_132989_3199_1970

7. Octanoyl-[acyl-carrier protein]:malonyl-CoA C-acyltransferase(decarboxylating, oxoacyl- and enoyl-reducing), EC 1.3.1.9
   H+ + NADH + (2E)-Octenoyl-[acp] -> NAD + Octanoyl-ACP  (cytosol)
   Genes: k141_149433_1_834

8. Octanoyl-[acyl-carrier protein]:malonyl-[acyl-carrier-protein] C-acyltransferase (decarboxylating), EC 2.3.1.179, 2.3.1.41
   H+ + Octanoyl-ACP + Malonyl-acyl-carrierprotein- -> CO2 + 3-oxodecanoyl-acp + ACP  (cytosol)
   Genes: k141_125971_6089_7042 or k141_132989_3199_1970

9. Hexanoyl-[acyl-carrier protein]:malonyl-CoA C-acyltransferase(decarboxylating, oxoacyl- and enoyl-reducing), EC 1.3.1.9
   H+ + NADH + (2E)-Hexenoyl-[acp] -> NAD + Hexanoyl-ACP  (cytosol)
   Genes: k141_149433_1_834

10. hexanoyl-[acyl-carrier protein]:malonyl-[acyl-carrier-protein] C-acyltransferase (decarboxylating), EC 2.3.1.179, 2.3.1.41
   H+ + Hexanoyl-ACP + Malonyl-acyl-carrierprotein- -> CO2 + ACP + 3-oxooctanoyl-acp  (cytosol)
   Genes: k141_125971_6089_7042 or k141_132989_3199_1970

11. Decanoyl-[acyl-carrier protein]:malonyl-CoA C-acyltransferase(decarboxylating, oxoacyl- and enoyl-reducing), EC 1.3.1.9
   H+ + NADH + (2E)-Decenoyl-[acp] -> NAD + Decanoyl-ACP  (cytosol)
   Genes: k141_149433_1_834

12. Decanoyl-[acyl-carrier protein]:malonyl-[acyl-carrier-protein] C-acyltransferase (decarboxylating), EC 2.3.1.179, 2.3.1.41
   H+ + Decanoyl-ACP + Malonyl-acyl-carrierprotein- -> CO2 + ACP + 3-oxododecanoyl-acp  (cytosol)
   Genes: k141_125971_6089_7042 or k141_132989_3199_1970

13. Hexadecanoyl-[acyl-carrier protein]:malonyl-CoA C-acyltransferase(decarboxylating, oxoacyl- and enoyl-reducing), EC 1.3.1.9
   H+ + NADH + (2E)-Hexadecenoyl-[acp] -> NAD + hexadecanoyl-acp  (cytosol)
   Genes: k141_149433_1_834

14. acyl-[acyl-carrier-protein]:NAD+ oxidoreductase, EC 1.3.1.9
   H+ + NADH + trans-2,3-Dehydroacyl-[acyl-carrier protein] -> NAD + Acyl-[acyl-carrier protein]  (cytosol)
   Genes: k141_149433_1_834

15. rxn07579, EC 1.3.1.9
   H+ + NADH + (2E)-Octadecenoyl-[acp] -> NAD + Stearoyl-[acyl-carrier protein]  (cytosol)
   Genes: k141_149433_1_834

16. 3-oxoacyl-[acyl-carrier-protein] synthase (n-C12:1), EC 2.3.1.179, 2.3.1.41
   H+ + Malonyl-acyl-carrierprotein- + cis-dec-3-enoyl-[acyl-carrier protein] -> CO2 + ACP + 3-oxo-cis-dodec-5-enoyl-[acyl-carrier protein]  (cytosol)
   Genes: k141_132989_3199_1970

17. enoyl-[acyl-carrier-protein] reductase (NADH) (n-C12:1), EC 1.3.1.9
   H+ + NADH + trans-3-cis-5-dodecenoyl-[acyl-carrier protein] <-> NAD + cis-dodec-5-enoyl-[acyl-carrier protein]  (cytosol)
   Genes: k141_149433_1_834

18. 3-oxoacyl-[acyl-carrier-protein] synthase (n-C14:1), EC 2.3.1.179, 2.3.1.41
   H+ + Malonyl-acyl-carrierprotein- + cis-dodec-5-enoyl-[acyl-carrier protein] -> CO2 + ACP + 3-oxo-cis-myristol-7-eoyl-[acyl-carrier protein]  (cytosol)
   Genes: k141_132989_3199_1970

19. enoyl-[acyl-carrier-protein] reductase (NADH) (n-C14:1), EC 1.3.1.9
   H+ + NADH + trans-3-cis-7-myristoleoyl-[acyl-carrier protein] <-> NAD + Tetradecenoyl-ACP  (cytosol)
   Genes: k141_149433_1_834

20. 3-oxoacyl-[acyl-carrier-protein] synthase (n-C16:1), EC 2.3.1.179, 2.3.1.41
   H+ + Malonyl-acyl-carrierprotein- + Tetradecenoyl-ACP -> CO2 + ACP + 3-oxo-cis-palm-9-eoyl-[acyl-carrier protein]  (cytosol)
   Genes: k141_132989_3199_1970

21. trans hexadecenoyl-[acp] reductase, EC 1.3.1.9
   H+ + NADH + (2E)-Hexadecenoyl-[acp] -> NAD + Palmitoyl-ACP  (cytosol)
   Genes: k141_149433_1_834

22. 3-oxoacyl-[acyl-carrier-protein] synthase (n-C18:0), EC 2.3.1.179, 2.3.1.41
   H+ + Malonyl-acyl-carrierprotein- + Palmitoyl-ACP -> CO2 + ACP + 3-Oxooctadecanoyl-[acyl-carrier protein]  (cytosol)
   Genes: k141_132989_3199_1970

23. enoyl-[acyl-carrier-protein] reductase (NADH) (n-C16:1), EC 1.3.1.9
   H+ + NADH + trans-3-cis-9-palmitoleoyl-[acyl-carrier protein] <-> NAD + Hexadecenoyl-ACP  (cytosol)
   Genes: k141_149433_1_834

24. 3-oxoacyl-[acyl-carrier-protein] synthase (n-C18:1), EC 2.3.1.179, 2.3.1.41
   H+ + Malonyl-acyl-carrierprotein- + Hexadecenoyl-ACP -> CO2 + ACP + 3-oxo-cis-vacc-11-enoyl-[acyl-carrier protein]  (cytosol)
   Genes: k141_132989_3199_1970

25. enoyl-[acyl-carrier-protein] reductase (NADH) (n-C18:1), EC 1.3.1.9
   H+ + NADH + trans-3-cis-11-vacceoyl-[acyl-carrier protein] <-> NAD + Octadecenoyl-ACP  (cytosol)
   Genes: k141_149433_1_834

26. b-ketoacyl synthetase (Iso-C14:0), EC 2.3.1.179, 2.3.1.41
   12 H+ + 8 NADPH + 4 Malonyl-acyl-carrierprotein- + Iso-C6:0 ACP -> 4 H2O + 4 CO2 + 8 NADP + 4 ACP + Iso-C14:0 ACP  (cytosol)
   Genes: k141_132989_3199_1970

27. b-ketoacyl synthetase (Iso-C15:0), EC 2.3.1.179, 2.3.1.41
   12 H+ + 8 NADPH + 4 Malonyl-acyl-carrierprotein- + Iso-C7:0 ACP -> 4 H2O + 4 CO2 + 8 NADP + 4 ACP + iso-C15:0 ACP  (cytosol)
   Genes: k141_132989_3199_1970

28. b-ketoacyl synthetase (C15:0), EC 2.3.1.179, 2.3.1.41
   15 H+ + 10 NADPH + 5 Malonyl-acyl-carrierprotein- + Fatty Acid (n-C5:0 ACP) -> 5 H2O + 5 CO2 + 10 NADP + 5 ACP + pentadecanoyl-ACP (n-C15:0ACP)  (cytosol)
   Genes: k141_132989_3199_1970

29. b-ketoacyl synthetase (Iso-C16:0), EC 2.3.1.179, 2.3.1.41
   15 H+ + 10 NADPH + 5 Malonyl-acyl-carrierprotein- + Iso-C6:0 ACP -> 5 H2O + 5 CO2 + 10 NADP + 5 ACP + Iso-C16:0 ACP  (cytosol)
   Genes: k141_132989_3199_1970

30. b-ketoacyl synthetase (C17:0), EC 2.3.1.179, 2.3.1.41
   18 H+ + 12 NADPH + 6 Malonyl-acyl-carrierprotein- + Fatty Acid (n-C5:0 ACP) -> 6 H2O + 6 CO2 + 12 NADP + 6 ACP + heptadecanoyl-ACP (n-C17:0ACP)  (cytosol)
   Genes: k141_132989_3199_1970

31. MALONYL-ACPDECARBOX-RXN, EC 2.3.1.179, 2.3.1.41
   H+ + Malonyl-acyl-carrierprotein- -> CO2 + Acetyl-ACP  (cytosol)
   Genes: k141_132989_3199_1970

32. Acyl-[acyl-carrier-protein]:malonyl-[acyl-carrier-protein] C-acyltransferase (decarboxylating), EC 2.3.1.179, 2.3.1.41
   H+ + Malonyl-acyl-carrierprotein- + Acetyl-ACP -> CO2 + ACP + Acetoacetyl-ACP  (cytosol)
   Genes: k141_125971_6089_7042 or k141_132989_3199_1970

Subsystem: gondoate biosynthesis (anaerobic)